P_merdae (behzadk/ParaGEM): genome-scale metabolic model of an organism or community that the file does not name
File P_merdae.xml in the GitHub repository behzadk/ParaGEM.

The model has 1329 reactions, 989 metabolites and 595 genes. Metabolites by compartment: cytosol 709, periplasm 150, extracellular space 130.
The model file names no subsystems; reactions are grouped by the subsystem or pathway that their identifiers have in BiGG, VMH, KEGG or MetaCyc, so a group may be only a fragment of its pathway.

Subsystems (reactions, genes):
- Exchange and demand reactions: 130, 0
- Cell Envelope Biosynthesis: 120, 35
- Cofactor and Prosthetic Group Biosynthesis: 110, 79
- Glycerophospholipid metabolism: 101, 10
- Transport, Inner Membrane: 92, 20
- Nucleotide Salvage Pathway: 84, 35
- Alternate Carbon Metabolism: 75, 77
- Transport: 56, 42
- Transport, Outer Membrane Porin: 56, 3
- Transport, extracellular: 36, 19
- Arginine and proline metabolism: 26, 17
- Murein Recycling: 23, 12
- Purine and Pyrimidine Biosynthesis: 23, 24
- Tyrosine, Tryptophan, and Phenylalanine Metabolism: 23, 25
- Glycolysis / Gluconeogenesis: 18, 29
- Folate Metabolism: 16, 13
- Valine, leucine, and isoleucine metabolism: 15, 11
- Inorganic Ion Transport and Metabolism: 15, 13
- Membrane Lipid Metabolism: 14, 7
- Pentose phosphate pathway: 14, 11
- Methionine Metabolism: 13, 9
- Threonine and Lysine Metabolism: 13, 13
- Histidine metabolism: 13, 11
- Reactions with no subsystem: 12, 9
- Lipopolysaccharide Biosynthesis / Recycling: 11, 12
- Murein Biosynthesis: 11, 6
- Oxidative Phosphorylation: 10, 11
- Glycine and Serine Metabolism: 10, 9
- Citric Acid Cycle: 8, 9
- Cysteine Metabolism: 8, 15
- Alanine and Aspartate Metabolism: 8, 12
- Glutamate metabolism: 7, 10
- 4 hydroxyphenylacetate catabolism: 6, 4
- Pyruvate metabolism: 6, 7
- Amino Acid Metabolism: 6, 5
- Vitamins and Cofactor Biosynthesis: 6, 4
- NAD Metabolism: 6, 3
- Nitrogen metabolism: 5, 5
- Energy Metabolism: 5, 5
- Amino acids and related molecules: 5, 3
- Transport, Outer Membrane: 4, 2
- Lysine biosynthesis: 4, 3
- Nucleotide Metabolism: 4, 4
- TCA cycle: 4, 6
- Fatty acid activation: 4, 2
- Galactose metabolism: 4, 2
- Xylan Metabolism: 4, 1
- Anaplerotic Reactions: 4, 4
- Fatty Acid Degradation: 3, 3
- Methylglyoxal Metabolism: 3, 5
- Carbohydrates and related molecules: 3, 3
- Starch and sucrose metabolism: 3, 2
- Central Metabolism: 3, 6
- Glycine, serine, alanine, and threonine metabolism: 3, 3
- Mannan Metabolism: 3, 1
- Tyrosine metabolism: 2, 1
- Lipids: 2, 1
- Propanoate metabolism: 2, 4
- Nucleotides: 2, 3
- Glycerolipid metabolism: 2, 3
- Alanine, aspartate and glutamate metabolism: 2, 1
- Pyrimidine metabolism: 2, 2
- Folate biosynthesis: 2, 3
- Riboflavin metabolism: 2, 1
- Polyprenyl Metabolism: 2, 1
- Fructose and mannose metabolism: 2, 2
- Glucan Metabolism: 2, 2
- Laminarine Metabolism: 2, 2
- Biomass and maintenance functions: 2, 3
- Respiration: 2, 1
- Cofactor Metabolism: 2, 0
- Ubiquinone and other terpenoid-quinone biosynthesis: 1, 1
- Pentose and glucuronate interconversions: 1, 1
- Coenzymes and prosthetic groups: 1, 1
- IMP Biosynthesis: 1, 1
- Tryptophan metabolism: 1, 0
- Starch metabolism: 1, 1
- Phenylalanine, tyrosine and tryptophan biosynthesis: 1, 2
- Urea cycle/amino group metabolism: 1, 1
- Alternate Carbon and Nitrogen source, Amines and Polyamines Metabolism: 1, 1
- Pyrimidine catabolism: 1, 1
- Fatty Acid Metabolism: 1, 0
- Respiratory chain: 1, 2
- Glycine, serine and threonine metabolism: 1, 0
- One carbon pool by folate: 1, 2
- Putative Transporters: 1, 1
- Glyoxylate Metabolism: 1, 1
- Glycogen Metabolism: 1, 1
- Calvin cycle/Pentose phosphate pathway: 1, 1
- Butanoate metabolism: 1, 1
- Terpenoid backbone biosynthesis: 1, 1
- Inositol phosphate metabolism: 1, 1
- Aromatic Acid Breakdown: 1, 1
- Pyridoxine Metabolism: 1, 0
- Raffinose Metabolism: 1, 1
- FUM transport: 1, 1
- SUC transport: 1, 0
- Lipopolysaccharide biosynthesis: 1, 1
- Aminosugar metabolism: 1, 2

Biomass reaction Biomass reaction: 0.00022315 10-Formyltetrahydrofolate [cytosol] + 0.514035 L-Alanine [cytosol] + 0.00022315 S-Adenosyl-L-methionine [cytosol] + 0.295991 L-Arginine [cytosol] + 0.241217 L-Asparagine [cytosol] + 0.241217 L-Aspartate [cytosol] + 54.1613 ATP [cytosol] + 0.00520851 Calcium [cytosol] + 0.00520851 Chloride [cytosol] + 0.000576388 Coenzyme A [cytosol] + 0.000100067 Co2+ [cytosol] + 0.133598 CTP [cytosol] + 0.000709478 Cu2+ [cytosol] + 0.0916417 L-Cysteine [cytosol] + 0.0261836 DATP [cytosol] + 0.0270352 DCTP [cytosol] + 0.0270352 DGTP [cytosol] + 0.0261836 DTTP [cytosol] + 0.00022315 Flavin adenine dinucleotide oxidized [cytosol] + 0.00671952 Fe2+ [cytosol] + 0.00781326 Fe3+ [cytosol] + 0.263337 L-Glutamine [cytosol] + 0.263337 L-Glutamate [cytosol] + 0.613051 Glycine [cytosol] + 0.215241 GTP [cytosol] + 48.6343 H2O [cytosol] + 0.0948018 L-Histidine [cytosol] + 0.290725 L-Isoleucine [cytosol] + 0.195325 Potassium [cytosol] + 0.0194691 KDO(2)-lipid IV(A) [periplasm] + 0.450835 L-Leucine [cytosol] + 0.343392 L-Lysine [cytosol] + 0.15379 L-Methionine [cytosol] + 0.00868085 Magnesium [cytosol] + 0.00022315 5,10-Methylenetetrahydrofolate [cytosol] + 0.000691466 Mn2+ [cytosol] + 0.000100067 Menaquinol 8 [cytosol] + 0.0139034 Two disacharide linked murein units, pentapeptide crosslinked tetrapeptide (A2pm->D-ala) (middle of chain) [periplasm] + 0.00183223 Nicotinamide adenine dinucleotide [cytosol] + 0.000447301 Nicotinamide adenine dinucleotide phosphate [cytosol] + 0.01788 Phosphatidylethanolamine (dihexadecanoyl, n-C16:0) [cytosol] + 0.045977 Phosphatidylethanolamine (dihexadecanoyl, n-C16:0) [periplasm] + 0.0541905 Phosphatidylethanolamine (dihexadec-9enoyl, n-C16:1) [cytosol] + 0.0210742 Phosphatidylethanolamine (dihexadec-9enoyl, n-C16:1) [periplasm] + 0.18539 L-Phenylalanine [cytosol] + 0.00022315 Protoheme [cytosol] + 0.221204 L-Proline [cytosol] + 0.00022315 Pyridoxal 5'-phosphate [cytosol] + 0.00022315 Riboflavin [cytosol] + 0.215937 L-Serine [cytosol] + 0.00022315 Siroheme [cytosol] + 0.00434092 Sulfate [cytosol] + 0.00022315 5,6,7,8-Tetrahydrofolate [cytosol] + 0.00022315 Thiamine diphosphate [cytosol] + 0.253858 L-Threonine [cytosol] + 0.0568813 L-Tryptophan [cytosol] + 0.137989 L-Tyrosine [cytosol] + 0.144201 UTP [cytosol] + 0.423447 L-Valine [cytosol] + 0.00034123 Zinc [cytosol] => 53.9864 ADP [cytosol] + 53.9864 H+ [cytosol] + 53.982 Phosphate [cytosol] + 0.774424 Diphosphate [cytosol]